One subsystem of Clostridium difficile 630 (csbl/Jenior_CdifficileGENRE_2021), a genome-scale metabolic model of Clostridioides difficile 630: 4 reactions and 6 genes.
The model file names no subsystems; reactions are grouped by the subsystem or pathway that their identifiers have in BiGG, VMH, KEGG or MetaCyc, so a group may be only a fragment of its pathway.

reaction | equation | compartment | EC | gene rule | PMID
2-dehydro-3-deoxy-D-gluconate-6-phosphate D-glyceraldehyde-3-phosphate-lyase | 2-Keto-3-deoxy-6-phosphogluconate <-> Pyruvate + Glyceraldehyde3-phosphate | cytosol | 4.1.2.-, 4.1.2.14 | 272563.8.peg.3799 and 272563.8.peg.3799 | -
sedoheptulose-7-phosphate:D-glyceraldehyde-3-phosphate glyceronetransferase | Glyceraldehyde3-phosphate + Sedoheptulose7-phosphate <-> D-fructose-6-phosphate + D-Erythrose4-phosphate | cytosol | 2.2.1.2 | 272563.8.peg.2218 or 272563.8.peg.2446 or 272563.8.peg.3250 | -
2-deoxy-D-ribose-5-phosphate acetaldehyde-lyase (D-glyceraldehyde-3-phosphate-forming) | deoxyribose-5-phosphate <-> Acetaldehyde + Glyceraldehyde3-phosphate | cytosol | 4.1.2.4 | 272563.8.peg.1574 | -
2-Deoxy-D-ribose 1-phosphate 1,5-phosphomutase | deoxyribose-1-phosphate <-> deoxyribose-5-phosphate | cytosol | 5.4.2.7 | 272563.8.peg.1282 | -

Genes: 272563.8.peg.3799, 272563.8.peg.2218, 272563.8.peg.2446, 272563.8.peg.3250, 272563.8.peg.1282, 272563.8.peg.1574

Subsystem: Pentose phosphate pathway